One subsystem of 59310.49 (emmamglass/ProbioticsAndWomensHealth), a genome-scale metabolic model of Streptococcus macedonicus: 3 reactions and 6 genes.
The model file names no subsystems; reactions are grouped by the subsystem or pathway that their identifiers have in BiGG, VMH, KEGG or MetaCyc, so a group may be only a fragment of its pathway.
Identifiers like abut:Ami103574_14870 are KEGG genes, often of other species, which seem to stand in for this genome's matching genes.

reaction | equation | compartment | EC | gene rule | PMID
ethylnitronate:oxygen 2-oxidoreductase (nitrite-forming) | Ethylnitronate + O2 + FMNH2 + H+ <=> FMN + Acetaldehyde + Nitrite + H2O | cytosol | 1.13.12.16 | abut:Ami103574_14870 or amij:EQM06_11510 | -
ammonium-hydroxide:NADP+ oxidoreductase | 3 NADH + 4 H+ + Nitrite => NH4OH + H2O + 3 NAD | cytosol | 1.7.1.4 | cck:Ccar_17920 | -
ATP:carbamate phosphotransferase | Carbamate + ATP <=> ADP + Carbamoylphosphate | cytosol | 2.7.2.2 | haxi:HAALTHF_04080n or stb:SGPB_1255 or stb:SGPB_1256 | -

Genes: abut:Ami103574_14870, amij:EQM06_11510, haxi:HAALTHF_04080n, stb:SGPB_1255, stb:SGPB_1256, cck:Ccar_17920

Subsystem: Nitrogen metabolism